Cardiolipin Biosynthesis CL(14:0/20:2(11Z,14Z)/18:1(9Z)/16:1(9Z)) (SMP0201720, PW203413)

Organism: Homo sapiens
Category: Metabolic

Reactions among these elements
1. Dihydroxyacetone phosphate + NADH => Glycerol 3-phosphate + NAD; catalysed by Glycerol-3-phosphate dehydrogenase [NAD(+)], cytoplasmic (GPD1)
2. Tetradecanoyl-CoA  + Glycerol 3-phosphate => Coenzyme A + LysoPA(14:0/0:0); catalysed by Glycerol-3-phosphate acyltransferase (GPAM), glycerol-3-phosphate acyltransferase
3. LysoPA(14:0/0:0) + Eicosadienoyl-CoA => Coenzyme A + PA(14:0/20:2(11Z,14Z)); catalysed by 1-Acyl-sn-glycerol-3-phosphate acyltransferase epsilon

Proteins
Glycerol-3-phosphate dehydrogenase [NAD(+)], cytoplasmic (GPD1, P21695); 1-Acyl-sn-glycerol-3-phosphate acyltransferase epsilon (AGPAT5, Q9NUQ2); Phosphatidate cytidylyltransferase 2 (CDS2, O95674); CDP-diacylglycerol--glycerol-3-phosphate 3-phosphatidyltransferase, mitochondrial (PGS1, Q32NB8); Phosphatidylglycerophosphatase and protein-tyrosine phosphatase 1 (PTPMT1, Q8WUK0); Cardiolipin synthase (CRLS1, Q9UJA2); Glycerol-3-phosphate acyltransferase

Genes in the diagram
GPAM

Metabolites
CDP-DG(18:1(9Z)/16:1(9Z)); Coenzyme A; Cytidine monophosphate; Cytidine triphosphate; Dihydroxyacetone phosphate; Eicosadienoyl-CoA; Glycerol 3-phosphate; Hydrogen Ion; LysoPA(14:0/0:0); NAD; NADH; PA(14:0/20:2(11Z,14Z)); PG(16:0/16:0); Phosphate; Pyrophosphate; Tetradecanoyl-CoA ; Water

Summary
Cardiolipin (CL) is an important component of the inner mitochondrial membrane where it constitutes about 20% of the total lipid composition. It is essential for the optimal function of numerous enzymes that are involved in mitochondrial energy metabolism (Wikipedia). Cardiolipin biosynthesis occurs mainly in the mitochondria, but there also exists an alternative synthesis route for CDP-diacylglycerol that takes place in the endoplasmic reticulum. This second route may supplement this pathway. All membrane-localized enzymes are coloured dark green in the image. First, dihydroxyacetone phosphate (or glycerone phosphate) from glycolysis is used by the cytosolic enzyme glycerol-3-phosphate dehydrogenase [NAD(+)] to synthesize sn-glycerol 3-phosphate. Second, the mitochondrial outer membrane enzyme glycerol-3-phosphate acyltransferase esterifies an acyl-group to the sn-1 position of sn-glycerol 3-phosphate to form 1-acyl-sn-glycerol 3-phosphate (lysophosphatidic acid or LPA). Third, the enzyme 1-acyl-sn-glycerol-3-phosphate acyltransferase converts LPA into phosphatidic acid (PA or 1,2-diacyl-sn-glycerol 3-phosphate) by esterifying an acyl-group to the sn-2 position of the glycerol backbone. PA is then transferred to the inner mitochondrial membrane to continue cardiolipin synthesis. Fourth, magnesium-dependent phosphatidate cytidylyltransferase catalyzes the conversion of PA into CDP-diacylglycerol. Fifth, CDP-diacylglycerol--glycerol-3-phosphate 3-phosphatidyltransferase synthesizes phosphatidylglycerophosphate (PGP). Sixth, phosphatidylglycerophosphatase and protein-tyrosine phosphatase dephosphorylates PGP to form phosphatidylglycerol (PG). Last, cardiolipin synthase catalyzes the synthesis of cardiolipin by transferring a phosphatidyl group from a second CDP-diacylglycerol to PG. It requires a divalent metal cation cofactor.

References
PMID 16678169, PMID 21173190, PMID 22409430, PMID 18238778, PMID 16460752, PMID 24549054, PMID 7772607, PMID 14702039, PMID 17974005